A KEGG organism pathway
Organism: Staphylococcus aureus subsp. aureus Mu3 (MRSA/hetero-VISA) (Prokaryotes > Bacteria > Bacilli > Staphylococcus)
Derived from the reference map by orthology, which does not show that the pathway is active here.

Reactions
- Chloroacetaldehyde => Chloroacetic acid. Chloroacetaldehyde + NAD+ + H2O <=> Chloroacetic acid + NADH + H+ (R05286, EC 1.2.1.3). Catalysed by aldehyde dehydrogenase (NAD+): aldA (SAHV_0166), SAHV_2106.
- trans-3-Chloro-2-propene-1-ol => trans-3-Chloroallyl aldehyde. trans-3-Chloro-2-propene-1-ol + NAD+ <=> trans-3-Chloroallyl aldehyde + NADH + H+ (R05233, EC 1.1.1.1). Catalysed by acetaldehyde dehydrogenase / alcohol dehydrogenase: adhE (SAHV_0147); alcohol dehydrogenase, propanol-preferring: adh1 (SAHV_0603).
- trans-3-Chloroallyl aldehyde => trans-3-Chloroacrylic acid. trans-3-Chloroallyl aldehyde + H2O <=> trans-3-Chloroacrylic acid + 2 H+ (R05237, EC 1.2.1.3). Catalysed by aldehyde dehydrogenase (NAD+): aldA, SAHV_2106.
- cis-3-Chloro-2-propene-1-ol => cis-3-Chloroallyl aldehyde. cis-3-Chloro-2-propene-1-ol + NAD+ <=> cis-3-Chloroallyl aldehyde + NADH + H+ (R05234, EC 1.1.1.1). Catalysed by acetaldehyde dehydrogenase / alcohol dehydrogenase: adhE; alcohol dehydrogenase, propanol-preferring: adh1.
- cis-3-Chloroallyl aldehyde => cis-3-Chloroacrylic acid. cis-3-Chloroallyl aldehyde + H2O <=> cis-3-Chloroacrylic acid + 2 H+ (R05238, EC 1.2.1.3). Catalysed by aldehyde dehydrogenase (NAD+): aldA, SAHV_2106.

This pathway is Chloroalkane and chloroalkene degradation - Staphylococcus aureus subsp. aureus Mu3 (MRSA/hetero-VISA).
KEGG pathway saw00625
Class: Metabolism > Xenobiotics biodegradation and metabolism
